One subsystem of model_saz_final (SophiaSantos/DesignOptimizationMicrobialCommunities), a genome-scale metabolic model of an organism or community that the file does not name: 14 reactions and 14 genes.

- L-Aspartate -> beta-Alanine + CO2 in the cytoplasmic. L-Aspartate => beta-Alanine + CO2 (EC 4.1.1.15, 4.1.1.11), encoded by panD [SULAZ_1371].
- beta-Alanine + (R)-Pantoate + ATP -> Diphosphate + Pantothenate + AMP in the cytoplasmic. ATP + (R)-Pantoate + beta-Alanine => AMP + Diphosphate + Pantothenate (EC 6.3.2.1), encoded by panC [SULAZ_0018].
- Pantothenate + ATP <-> ADP + D-4'-Phosphopantothenate in the cytoplasmic. ATP + Pantothenate <=> ADP + D-4'-Phosphopantothenate (EC 2.7.1.33), encoded by coaX [SULAZ_1714].
- L-Cysteine + CTP + D-4'-Phosphopantothenate -> Diphosphate + CMP + (R)-4'-Phosphopantothenoyl-L-cysteine in the cytoplasmic. CTP + D-4'-Phosphopantothenate + L-Cysteine => CMP + Diphosphate + (R)-4'-Phosphopantothenoyl-L-cysteine (EC 6.3.2.5), encoded by coaBC [SULAZ_0961].
- (R)-4'-Phosphopantothenoyl-L-cysteine -> CO2 + Pantetheine 4'-phosphate in the cytoplasmic. (R)-4'-Phosphopantothenoyl-L-cysteine => Pantetheine 4'-phosphate + CO2 (EC 4.1.1.36), encoded by coaBC [SULAZ_0961].
- ATP + Pantetheine 4'-phosphate -> Diphosphate + Dephospho-CoA in the cytoplasmic. ATP + Pantetheine 4'-phosphate => Diphosphate + Dephospho-CoA (EC 2.7.7.3), encoded by coaD [SULAZ_1431].
- Dephospho-CoA + H2O -> AMP + Pantetheine 4'-phosphate in the cytoplasmic. Dephospho-CoA + H2O => Pantetheine 4'-phosphate + AMP (EC 3.6.1.9), encoded by SULAZ_0125.
- Dephospho-CoA + ATP -> ADP + CoA in the cytoplasmic. ATP + Dephospho-CoA => ADP + CoA (EC 2.7.1.24), encoded by coaE [SULAZ_1717].
- 2 Pyruvate -> (S)-2-Acetolactate + CO2 in the cytoplasmic. 2 Pyruvate => (S)-2-Acetolactate + CO2 (EC 2.2.1.6), encoded by ilvB [SULAZ_0084] and ilvN [SULAZ_0083].
- NADPH + (S)-2-Acetolactate + H+ -> NADP+ + (R)-2,3-Dihydroxy-3-methylbutanoate in the cytoplasmic. (S)-2-Acetolactate + NADPH + H+ => (R)-2,3-Dihydroxy-3-methylbutanoate + NADP+ (EC 1.1.1.86), encoded by ilvC [SULAZ_0081].
- (R)-2,3-Dihydroxy-3-methylbutanoate <-> H2O + 3-Methyl-2-oxobutanoic acid in the cytoplasmic. (R)-2,3-Dihydroxy-3-methylbutanoate <=> 3-Methyl-2-oxobutanoic acid + H2O (EC 4.2.1.9), encoded by ilvD [SULAZ_0898].
- 5,10-Methylenetetrahydrofolate + H2O + 3-Methyl-2-oxobutanoic acid <-> Tetrahydrofolate + 2-Dehydropantoate in the cytoplasmic. 5,10-Methylenetetrahydrofolate + 3-Methyl-2-oxobutanoic acid + H2O <=> Tetrahydrofolate + 2-Dehydropantoate (EC 2.1.2.11), encoded by panB [SULAZ_1392].
- NADPH + H+ + 2-Dehydropantoate <-> NADP+ + (R)-Pantoate in the cytoplasmic. 2-Dehydropantoate + NADPH + H+ <=> (R)-Pantoate + NADP+ (EC 1.1.1.169), encoded by panE [SULAZ_1670].
- L-Glutamate + 3-Methyl-2-oxobutanoic acid <-> L-Valine + 2-Oxoglutarate in the cytoplasmic. 3-Methyl-2-oxobutanoic acid + L-Glutamate <=> L-Valine + 2-Oxoglutarate (EC 2.6.1.42, 2.6.1.6), encoded by ilvE [SULAZ_0763].

Subsystem: Pantothenate and CoA biosynthesis